bigg_universe (cdanielmachado/carveme): Fatty acid elongation in mitochondria
Organism: an organism or community that the file does not name
11 reactions.
The model file names no subsystems; reactions are grouped by the subsystem or pathway that their identifiers have in BiGG, VMH, KEGG or MetaCyc, so a group may be only a fragment of its pathway.

1. Acetyl-CoA C-acyltransferase (C6:0), EC 2.3.1.16, 2.3.1.9
   Acetyl-CoA + Butanoyl-CoA <-> 3-Oxohexanoyl-CoA + CoA  (mitochondria)

2. 3-hydroxyacyl-CoA dehydrogenase (C6:0), EC 1.1.1.211, 1.1.1.35
   3-Oxohexanoyl-CoA + H+ + NADH <-> (S)-3-Hydroxyhexanoyl-CoA + NAD+  (mitochondria)

3. Enoyl-CoA hydratase (C6:0), EC 4.2.1.17, 4.2.1.74
   (S)-3-Hydroxyhexanoyl-CoA <-> H2O + Trans-Hex-2-enoyl-CoA  (mitochondria)

4. Acetyl-CoA C-acyltransferase (C8:0), EC 2.3.1.9
   Acetyl-CoA + Hexanoyl-CoA (n-C6:0CoA) <-> 3-Oxooctanoyl-CoA + CoA  (mitochondria)

5. 3-hydroxyacyl-CoA dehydrogenase (C8:0), EC 1.1.1.211, 1.1.1.35
   3-Oxooctanoyl-CoA + H+ + NADH <-> (S)-3-Hydroxyoctanoyl-CoA + NAD+  (mitochondria)

6. Enoyl-CoA hydratase (C8:0), EC 4.2.1.17, 4.2.1.74
   (S)-3-Hydroxyoctanoyl-CoA <-> H2O + Trans-Oct-2-enoyl-CoA  (mitochondria)

7. Trans-2-enoyl-CoA reductase (NADPH) (C8:0), EC 1.3.1.38, 1.3.1.8
   H+ + NADPH + Trans-Oct-2-enoyl-CoA <-> NADP+ + Octanoyl-CoA (n-C8:0CoA)  (mitochondria)

8. Enoyl-CoA hydratase (C14:0), EC 4.2.1.17, 4.2.1.74
   (S)-3-Hydroxytetradecanoyl-CoA <-> H2O + Trans-Tetradec-2-enoyl-CoA  (mitochondria)

9. Trans-2-enoyl-CoA reductase (NADPH) (C14:0), EC 1.3.1.38, 1.3.1.8
   H+ + NADPH + Trans-Tetradec-2-enoyl-CoA <-> NADP+ + Tetradecanoyl-CoA (n-C14:0CoA)  (mitochondria)

10. 3-hydroxyacyl-CoA dehydrogenase (C16:0), EC 1.1.1.211, 1.1.1.35
   3-Oxohexadecanoyl-CoA + H+ + NADH <-> (S)-3-Hydroxyhexadecanoyl-CoA + NAD+  (mitochondria)

11. Enoyl-CoA hydratase (C16:0), EC 4.2.1.17, 4.2.1.74
   (S)-3-Hydroxyhexadecanoyl-CoA <-> H2O + Trans-Hexadec-2-enoyl-CoA  (mitochondria)